E. coli iJR904 (bioasp/meneco-pp): Murein Recycling
Organism: an organism or community that the file does not name
32 reactions.
The model file names no subsystems; reactions are grouped by the subsystem or pathway that their identifiers have in BiGG, VMH, KEGG or MetaCyc, so a group may be only a fragment of its pathway.

- N-Acetyl-D-glucosamine(anhydrous)N-Acetylmuramyl-tetrapeptide + H2O → L-alanine-D-glutamate-meso-2,6-diaminoheptanedioate-D-alanine + N-Acetyl-D-glucosamine(anhydrous)N-Acetylmuramic acid in the cytosol. N-Acetyl-D-glucosamine(anhydrous)N-Acetylmuramyl-tetrapeptide amidase, no gene assigned.
- L-alanine-D-glutamate-meso-2,6-diaminoheptanedioate-D-alanine + H2O → L-alanine-D-glutamate-meso-2,6-diaminoheptanedioate + ala-D in the cytosol. Tetrapeptide L,D-carboxypeptidase, no gene assigned.
- L-alanine-D-glutamate-meso-2,6-diaminoheptanedioate + H2O → L-alanine-D-glutamate + Meso-2,6-Diaminoheptanedioate in the cytosol. L-alanyl-gamma-D-glutamyl-meso-diaminopimelate hydrolase, no gene assigned.
- L-alanine-D-glutamate ⇌ L-alanine-L-glutamate in the cytosol. L-alanyl-gamma-glutamate epimerase (EC 5.1.1.20), no gene assigned.
- L-alanine-L-glutamate + H2O → glu-L + ala-L in the cytosol. L-alanyl-gamma-L-glutamate peptidase (EC 3.4.13.18), no gene assigned.
- L-alanine-D-glutamate-meso-2,6-diaminoheptanedioate + ATP C10H12N5O13P3 + UDP-N-acetylmuramate → ADP C10H12N5O10P2 + H+ + UDP-N-acetylmuramoyl-L-alanyl-D-gamma-glutamyl-meso-2,6-diaminopimelate + Phosphate in the cytosol. UDP-N-acetylmuramate:L-alanyl-gamma-D-glutamyl-meso-diaminopimelate ligase, no gene assigned.
- L-alanine-D-glutamate-meso-2,6-diaminoheptanedioate-D-alanine + ATP C10H12N5O13P3 + UDP-N-acetylmuramate → ADP C10H12N5O10P2 + H+ + Phosphate + UDP-N-acetylmuramoyl-L-alanyl-D-gamma-glutamyl-meso-2,6-diaminopimelate-D-alanine in the cytosol. UDP-N-acetylmuramate:L-alanyl-gamma-D-glutamyl-meso-diaminopimelate-D-alanine ligase, no gene assigned.
- H2O + UDP-N-acetylmuramoyl-L-alanyl-D-gamma-glutamyl-meso-2,6-diaminopimelate-D-alanine → UDP-N-acetylmuramoyl-L-alanyl-D-gamma-glutamyl-meso-2,6-diaminopimelate + ala-D in the cytosol. UDP-N-acetylmuramoyl-L-alanyl-D-gamma-glutamyl-meso-2,6-diaminopimelate-D-alanine L,D-carboxypeptidase, no gene assigned.
- N-Acetyl-D-glucosamine(anhydrous)N-Acetylmuramyl-tetrapeptide + H2O → N-Acetyl-D-glucosamine(anhydrous)N-Acetylmuramyl-tripeptide + ala-D in the cytosol. N-Acetyl-D-glucosamine(anhydrous)N-Acetylmuramyl-tetrapeptide L,D-carboxypeptidase, no gene assigned.
- N-Acetyl-D-glucosamine(anhydrous)N-Acetylmuramyl-tripeptide + H2O → L-alanine-D-glutamate-meso-2,6-diaminoheptanedioate + N-Acetyl-D-glucosamine(anhydrous)N-Acetylmuramic acid in the cytosol. N-Acetyl-D-glucosamine(anhydrous)N-Acetylmuramyl-tripeptide amidase, no gene assigned.
- N-Acetyl-D-glucosamine(anhydrous)N-Acetylmuramyl-tripeptide + H2O → 1,6-anhydrous-N-Acetylmuramyl-tripeptide + N-Acetyl-D-glucosamine in the cytosol. N-Acetyl-D-glucosamine(anhydrous)N-Acetylmuramyl-tripeptide beta -1,4-N-acetylglucosaminidase, no gene assigned.
- N-Acetyl-D-glucosamine + ATP C10H12N5O13P3 → ADP C10H12N5O10P2 + H+ + N-Acetyl-D-glucosamine 6-phosphate in the cytosol. N-acetylglucosamine kinase (EC 2.7.1.59), no gene assigned.
- 1,6-anhydrous-N-Acetylmuramyl-tripeptide + H2O → L-alanine-D-glutamate-meso-2,6-diaminoheptanedioate + 1,6-anhydrous-N-Acetylmuramate in the cytosol. Anhydrous-N-Acetylmuramyl-tripeptide amidase, no gene assigned.
- 1,6-anhydrous-N-Acetylmuramate + ATP C10H12N5O13P3 + H2O → ADP C10H12N5O10P2 + H+ + N-acetylmuramate 6-phosphate in the cytosol. 1,6-anhydrous-N-Acetylmuramate kinase, no gene assigned.
- N-Acetyl-D-glucosamine(anhydrous)N-Acetylmuramyl-tetrapeptide + H2O → N-Acetyl-D-glucosamine + 1,6-anhydrous-N-Acetylmuramyl-tetrapeptide in the cytosol. N-Acetyl-D-glucosamine(anhydrous)N-Acetylmuramyl-tetrapeptide beta -1,4-N-acetylglucosaminidase, no gene assigned.
- 1,6-anhydrous-N-Acetylmuramyl-tetrapeptide + H2O → L-alanine-D-glutamate-meso-2,6-diaminoheptanedioate-D-alanine + 1,6-anhydrous-N-Acetylmuramate in the cytosol. Anhydrous-N-Acetylmuramyl-tetrapeptide amidase, no gene assigned.
- 1,6-anhydrous-N-Acetylmuramyl-tetrapeptide + H2O → 1,6-anhydrous-N-Acetylmuramyl-tripeptide + ala-D in the cytosol. Anhydrous-N-Acetylmuramyl-tetrapeptide L,D-carboxypeptidase, no gene assigned.
- D-Alanyl-D-alanine + H2O → 2 ala-D in the cytosol. D-alanine-D-alanine dipeptidase (EC 3.4.13.22), no gene assigned.
- H2O + Two disacharide linked murein units, tripeptide crosslinked tetrapeptide (A2pm->D-ala) (middle of chain) → Two linked disacharide tetrapeptide and tripeptide murein units (uncrosslinked, middle of chain) in the periplasm. Murein D,D-endopeptidase (murein3px4p) (periplasm), no gene assigned.
- Two linked disacharide tetrapeptide and tripeptide murein units (uncrosslinked, middle of chain) → N-Acetyl-D-glucosamine(anhydrous)N-Acetylmuramyl-tetrapeptide + N-Acetyl-D-glucosamine(anhydrous)N-Acetylmuramyl-tripeptide in the periplasm. Murein lytic transglycosylase (murein4p3p) (periplasm), no gene assigned.
- N-Acetyl-D-glucosamine(anhydrous)N-Acetylmuramyl-tripeptide + H2O → L-alanine-D-glutamate-meso-2,6-diaminoheptanedioate + N-Acetyl-D-glucosamine(anhydrous)N-Acetylmuramic acid in the periplasm. N-Acetyl-D-glucosamine(anhydrous)N-Acetylmuramyl-tripeptide amidase (periplasm), no gene assigned.
- L-alanine-D-glutamate-meso-2,6-diaminoheptanedioate [periplasm] + ATP C10H12N5O13P3 [cytosol] + H2O [cytosol] → ADP C10H12N5O10P2 [cytosol] + H+ [cytosol] + L-alanine-D-glutamate-meso-2,6-diaminoheptanedioate [cytosol] + Phosphate [cytosol]. Tripeptide (LalaDgluMdap) transport via ABC system (periplasm), no gene assigned.
- N-Acetyl-D-glucosamine(anhydrous)N-Acetylmuramic acid [periplasm] + H+ [periplasm] → H+ [cytosol] + N-Acetyl-D-glucosamine(anhydrous)N-Acetylmuramic acid [cytosol]. GlcNAc-anhMurNAc transport in via proton symport (periplasm), no gene assigned.
- N-Acetyl-D-glucosamine(anhydrous)N-Acetylmuramyl-tripeptide [periplasm] + H+ [periplasm] → N-Acetyl-D-glucosamine(anhydrous)N-Acetylmuramyl-tripeptide [cytosol] + H+ [cytosol]. GlcNAc-anhMurNAc tripeptide transport in via proton symport (periplasm), no gene assigned.
- N-Acetyl-D-glucosamine(anhydrous)N-Acetylmuramyl-tetrapeptide + H2O → L-alanine-D-glutamate-meso-2,6-diaminoheptanedioate-D-alanine + N-Acetyl-D-glucosamine(anhydrous)N-Acetylmuramic acid in the periplasm. N-Acetyl-D-glucosamine(anhydrous)N-Acetylmuramyl-tetrapeptide amidase (periplasm), no gene assigned.
- L-alanine-D-glutamate-meso-2,6-diaminoheptanedioate-D-alanine + H2O → L-alanine-D-glutamate-meso-2,6-diaminoheptanedioate + ala-D in the periplasm. Tetrapeptide L,D-carboxypeptidase (periplasm), no gene assigned.
- N-Acetyl-D-glucosamine(anhydrous)N-Acetylmuramyl-tetrapeptide + H2O → N-Acetyl-D-glucosamine(anhydrous)N-Acetylmuramyl-tripeptide + ala-D in the periplasm. N-Acetyl-D-glucosamine(anhydrous)N-Acetylmuramyl-tetrapeptide L,D-carboxypeptidase (periplasmic), no gene assigned.
- H2O + Two disacharide linked murein units, pentapeptide crosslinked tetrapeptide (A2pm->D-ala) (middle of chain) → Two linked disacharide pentapeptide and tetrapeptide murein units (uncrosslinked, middle of chain) in the periplasm. Murein D,D-endopeptidase (murein5px4p) (periplasm), no gene assigned.
- H2O + Three disacharide linked murein units (tetrapeptide crosslinked tetrapeptide (A2pm->D-ala) & tetrapeptide corsslinked tetrapeptide (A2pm->D-ala)) (middle of chain) → Three disacharide linked murein units (tetrapeptide crosslinked tetrapeptide (A2pm->D-ala), one uncrosslinked tetrapaptide) (middle of chain) in the periplasm. Murein D,D-endopeptidase (murein4px4px4p) (periplasm), no gene assigned.
- Three disacharide linked murein units (tetrapeptide crosslinked tetrapeptide (A2pm->D-ala), one uncrosslinked tetrapaptide) (middle of chain) → N-Acetyl-D-glucosamine(anhydrous)N-Acetylmuramyl-tetrapeptide + Two disacharide linked murein units, tetrapeptide corsslinked tetrapeptide (A2pm->D-ala) (middle of chain) in the periplasm. Murein lytic transglycosylase (murein4px4p4p) (periplasm), no gene assigned.
- H2O + Two disacharide linked murein units, tripeptide crosslinked tripeptide (A2pm->A2pm) (middle of chain) → Two linked disacharide tripeptide murein units (uncrosslinked, middle of chain) in the periplasm. Murein L,D-endopeptidase (murein3px3p) (periplasm), no gene assigned.
- H2O + Two disacharide linked murein units, pentapeptide corsslinked tripeptide (A2pm->A2pm) (middle of chain) → Two linked disacharide pentapeptide and tripeptide murein units (uncrosslinked, middle of chain) in the periplasm. Murein L,D-endopeptidase (murein5px3p) (periplasm), no gene assigned.